Cardiolipin Biosynthesis CL(22:5(4Z,7Z,10Z,13Z,16Z)/18:1(11Z)/22:5(7Z,10Z,13Z,16Z,19Z)/16:1(9Z)) (SMP0080096, PW081112)

Organism: Bos taurus
Category: Metabolic

Description
Cardiolipin (CL) is an important component of the inner mitochondrial membrane where it constitutes about 20% of the total lipid composition. It is essential for the optimal function of numerous enzymes that are involved in mitochondrial energy metabolism. (Wikipedia) Cardiolipin biosynthesis occurs mainly in the mitochondria, but there also exists an alternative synthesis route for CDP-diacylglycerol that takes place in the endoplasmic reticulum. This second route may supplement this pathway. All membrane-localized enzymes are coloured dark green in the image. First, dihydroxyacetone phosphate (or glycerone phosphate) from glycolysis is used by the cytosolic enzyme glycerol-3-phosphate dehydrogenase [NAD(+)] to synthesize sn-glycerol 3-phosphate. Second, the mitochondrial outer membrane enzyme glycerol-3-phosphate acyltransferase esterifies an acyl-group to the sn-1 position of sn-glycerol 3-phosphate to form 1-acyl-sn-glycerol 3-phosphate (lysophosphatidic acid or LPA). Third, the enzyme 1-acyl-sn-glycerol-3-phosphate acyltransferase converts LPA into phosphatidic acid (PA or 1,2-diacyl-sn-glycerol 3-phosphate) by esterifying an acyl-group to the sn-2 position of the glycerol backbone. PA is then transferred to the inner mitochondrial membrane to continue cardiolipin synthesis. Fourth, magnesium-dependent phosphatidate cytidylyltransferase catalyzes the conversion of PA into CDP-diacylglycerol. Fifth, CDP-diacylglycerol--glycerol-3-phosphate 3-phosphatidyltransferase synthesizes phosphatidylglycerophosphate (PGP). Sixth, phosphatidylglycerophosphatase and protein-tyrosine phosphatase dephosphorylates PGP to form phosphatidylglycerol (PG). Last, cardiolipin synthase catalyzes the synthesis of cardiolipin by transferring a phosphatidyl group from a second CDP-diacylglycerol to PG. It requires a divalent metal cation cofactor.

Proteins
Glycerol-3-phosphate dehydrogenase [NAD(+)], cytoplasmic (GPD1, Q5EA88); Phosphatidate cytidylyltransferase 2 (CDS2, A0JNC1); Dihydroxyacetone phosphate acyltransferase (GNPAT, A4IF87); CDP-diacylglycerol--glycerol-3-phosphate 3-phosphatidyltransferase, mitochondrial (PGS1, Q2KJ28); CRLS1 protein (CRLS1, A5PJS7); Protein tyrosine phosphatase, mitochondrial 1 (PTPMT1, Q2NKZ7); 1-acyl-sn-glycerol-3-phosphate acyltransferase delta (AGPAT4, Q5E9R2)

Metabolites
CDP-DG(22:5(4Z,7Z,10Z,13Z,16Z)/18:1(11Z)); CDP-DG(22:5(7Z,10Z,13Z,16Z,19Z)/16:1(9Z)); CL(22:5(4Z,7Z,10Z,13Z,16Z)/18:1(11Z)/22:5(7Z,10Z,13Z,16Z,19Z)/16:1(9Z)); Coenzyme A; Cytidine monophosphate; Cytidine triphosphate; Dihydroxyacetone phosphate; Glycerol 3-phosphate; Hydrogen Ion; LPA(22:5(4Z,7Z,10Z,13Z,16Z)/0:0); NAD; NADH; Osbondoyl-CoA; PA(22:5(4Z,7Z,10Z,13Z,16Z)/18:1(11Z)); PG(22:5(4Z,7Z,10Z,13Z,16Z)/18:1(11Z)); PGP(22:5(4Z,7Z,10Z,13Z,16Z)/18:1(11Z)); Phosphate; Pyrophosphate; Water; cis-Vaccenoyl-CoA

Steps
1. NADH + Dihydroxyacetone phosphate + Hydrogen Ion => NAD + Glycerol 3-phosphate; catalysed by Glycerol-3-phosphate dehydrogenase [NAD(+)], cytoplasmic (GPD1)
2. Osbondoyl-CoA + Glycerol 3-phosphate => Coenzyme A + LPA(22:5(4Z,7Z,10Z,13Z,16Z)/0:0); catalysed by Dihydroxyacetone phosphate acyltransferase (GNPAT)
3. LPA(22:5(4Z,7Z,10Z,13Z,16Z)/0:0) + cis-Vaccenoyl-CoA => Coenzyme A + PA(22:5(4Z,7Z,10Z,13Z,16Z)/18:1(11Z)); catalysed by 1-acyl-sn-glycerol-3-phosphate acyltransferase delta (AGPAT4)
4. Transport: PA(22:5(4Z,7Z,10Z,13Z,16Z)/18:1(11Z)) [Mitochondrial Outer Membrane] => PA(22:5(4Z,7Z,10Z,13Z,16Z)/18:1(11Z)) [Mitochondrial Inner Membrane]
5. Cytidine triphosphate + PA(22:5(4Z,7Z,10Z,13Z,16Z)/18:1(11Z)) => CDP-DG(22:5(4Z,7Z,10Z,13Z,16Z)/18:1(11Z)) + Pyrophosphate; catalysed by Phosphatidate cytidylyltransferase 2 (CDS2); EC 2.7.7.41
6. CDP-DG(22:5(4Z,7Z,10Z,13Z,16Z)/18:1(11Z)) + Glycerol 3-phosphate => Cytidine monophosphate + PGP(22:5(4Z,7Z,10Z,13Z,16Z)/18:1(11Z)); catalysed by CDP-diacylglycerol--glycerol-3-phosphate 3-phosphatidyltransferase, mitochondrial (PGS1); EC 2.7.8.5
7. Water + PGP(22:5(4Z,7Z,10Z,13Z,16Z)/18:1(11Z)) => PG(22:5(4Z,7Z,10Z,13Z,16Z)/18:1(11Z)) + Phosphate; catalysed by Protein tyrosine phosphatase, mitochondrial 1 (PTPMT1)
8. PG(22:5(4Z,7Z,10Z,13Z,16Z)/18:1(11Z)) + CDP-DG(22:5(7Z,10Z,13Z,16Z,19Z)/16:1(9Z)) => Cytidine monophosphate + CL(22:5(4Z,7Z,10Z,13Z,16Z)/18:1(11Z)/22:5(7Z,10Z,13Z,16Z,19Z)/16:1(9Z)); catalysed by CRLS1 protein (CRLS1)

Linked pathways
Glycolysis via Dihydroxyacetone phosphate